Aromatic Compounds Degradation, Phenylacetyl CoA Catabolom in an organism or community that the file does not name
Subsystem of universe_cyanobacteria (cdanielmachado/carveme), a genome-scale metabolic model of an organism or community that the file does not name. It holds 5 reactions.
The model file names no subsystems; reactions are grouped by the subsystem or pathway that their identifiers have in BiGG, VMH, KEGG or MetaCyc, so a group may be only a fragment of its pathway.

- H+ + Phenylpyruvate -> CO2 + Phenylacetaldehyde in the cytosol. Phenylpyruvate decarboxylase (EC 4.1.1.-, 4.1.1.43), no gene assigned.
- 2 Ferricytochrome c C42H52FeN8O6S2 [cytosol] + Reduced pyrroloquinoline-quinone [periplasm] -> 2 Ferrocytochrome c C42H53FeN8O6S2 [cytosol] + Pyrroloquinoline-quinone [periplasm]. Cytochrome c reductase  pqq dependent, no gene assigned.
- Glycol + Pyrroloquinoline-quinone + H+ -> Glycolaldehyde + Reduced pyrroloquinoline-quinone in the periplasm. Glycol dehydrogenase  forward rxn  ethanol   acetaldehyde, no gene assigned.
- H2O + Phenethylamine + Pyrroloquinoline-quinone -> Ammonium + Phenylacetaldehyde + Reduced pyrroloquinoline-quinone in the periplasm. Phenethylamine pqq  oxidoreductase  deaminating, no gene assigned.
- Phenylethyl alcohol + Pyrroloquinoline-quinone + H+ -> Phenylacetaldehyde + Reduced pyrroloquinoline-quinone in the periplasm. PhenylethylalcoholPQQ oxidoreductase, no gene assigned.